Metabolic pathways - Rodentibacter haemolyticus (part 1 of 6)
KEGG pathway rhae01100
Organism: Rodentibacter haemolyticus (Prokaryotes > Bacteria > other Gammaproteobacteria > Rodentibacter)
Genes are placed on KEGG's reference pathway by orthology. The organism may not use every step.
Only part of this genome's gene assignments is listed here.
Class: Pathway map

## Fatty acid biosynthesis, elongation (module M00083, complete in this genome)
Step 1: Acetyl-[acyl-carrier protein] + Malonyl-[acyl-carrier protein] <=> Acetoacetyl-[acp]. Acetyl-[acyl-carrier protein] + Malonyl-[acyl-carrier protein] <=> Acetoacetyl-[acp] + CO2 + Acyl-carrier protein (R04355, EC 2.3.1.179, 2.3.1.41). Catalysed by 3-oxoacyl-[acyl-carrier-protein] synthase I: fabB (IHV77_03780), IHV77_05230, IHV77_05305; 3-oxoacyl-[acyl-carrier-protein] synthase II: IHV77_05245.
Step 2: Acetoacetyl-[acp] <=> (3R)-3-Hydroxybutanoyl-[acyl-carrier protein]. (3R)-3-Hydroxybutanoyl-[acyl-carrier protein] + NADP+ <=> Acetoacetyl-[acp] + NADPH + H+ (R04533, EC 1.1.1.100). Catalysed by 3-oxoacyl-[acyl-carrier protein] reductase: fabG (IHV77_05240), fabG (IHV77_07780).
Step 3: (3R)-3-Hydroxybutanoyl-[acyl-carrier protein] <=> But-2-enoyl-[acyl-carrier protein]. (3R)-3-Hydroxybutanoyl-[acyl-carrier protein] <=> But-2-enoyl-[acyl-carrier protein] + H2O (R04428, EC 4.2.1.59). Catalysed by 3-hydroxyacyl-[acyl-carrier protein] dehydratase / trans-2-decenoyl-[acyl-carrier protein] isomerase: fabA (IHV77_11195); 3-hydroxyacyl-[acyl-carrier-protein] dehydratase: fabZ (IHV77_05005).
Step 4: But-2-enoyl-[acyl-carrier protein] <=> Butyryl-[acp]. Butyryl-[acp] + NAD+ <=> But-2-enoyl-[acyl-carrier protein] + NADH + H+ (R04429, EC 1.3.1.9). Catalysed by enoyl-[acyl-carrier protein] reductase I: IHV77_01235. Alternatively: Butyryl-[acp] + NADP+ <=> But-2-enoyl-[acyl-carrier protein] + NADPH + H+ (R04430, EC 1.3.1.10). Catalysed by enoyl-[acyl-carrier protein] reductase I: IHV77_01235.
Step 5: Butyryl-[acp] + Malonyl-[acyl-carrier protein] <=> 3-Oxohexanoyl-[acp]. Butyryl-[acp] + Malonyl-[acyl-carrier protein] <=> 3-Oxohexanoyl-[acp] + CO2 + Acyl-carrier protein (R04952, EC 2.3.1.179, 2.3.1.41). Catalysed by 3-oxoacyl-[acyl-carrier-protein] synthase I: fabB, IHV77_05230, IHV77_05305; 3-oxoacyl-[acyl-carrier-protein] synthase II: IHV77_05245.
Step 6: 3-Oxohexanoyl-[acp] <=> (3R)-3-Hydroxyhexanoyl-[acyl-carrier protein]. (3R)-3-Hydroxyhexanoyl-[acyl-carrier protein] + NADP+ <=> 3-Oxohexanoyl-[acp] + NADPH + H+ (R04953, EC 1.1.1.100). Catalysed by 3-oxoacyl-[acyl-carrier protein] reductase: fabG.
Step 7: (3R)-3-Hydroxyhexanoyl-[acyl-carrier protein] <=> trans-Hex-2-enoyl-[acp]. (3R)-3-Hydroxyhexanoyl-[acyl-carrier protein] <=> trans-Hex-2-enoyl-[acp] + H2O (R04954, EC 4.2.1.59). Catalysed by 3-hydroxyacyl-[acyl-carrier protein] dehydratase / trans-2-decenoyl-[acyl-carrier protein] isomerase: fabA; 3-hydroxyacyl-[acyl-carrier-protein] dehydratase: fabZ.
Step 8: trans-Hex-2-enoyl-[acp] <=> Hexanoyl-[acp]. Hexanoyl-[acp] + NAD+ <=> trans-Hex-2-enoyl-[acp] + NADH + H+ (R04955, EC 1.3.1.9). Catalysed by enoyl-[acyl-carrier protein] reductase I: IHV77_01235. Alternatively: Hexanoyl-[acp] + NADP+ <=> trans-Hex-2-enoyl-[acp] + NADPH + H+ (R04956, EC 1.3.1.10). Catalysed by enoyl-[acyl-carrier protein] reductase I: IHV77_01235.
Step 9: Hexanoyl-[acp] + Malonyl-[acyl-carrier protein] <=> 3-Oxooctanoyl-[acp]. Hexanoyl-[acp] + Malonyl-[acyl-carrier protein] <=> 3-Oxooctanoyl-[acp] + CO2 + Acyl-carrier protein (R04957, EC 2.3.1.179, 2.3.1.41). Catalysed by 3-oxoacyl-[acyl-carrier-protein] synthase I: fabB, IHV77_05230, IHV77_05305; 3-oxoacyl-[acyl-carrier-protein] synthase II: IHV77_05245.
Step 10: 3-Oxooctanoyl-[acp] <=> (3R)-3-Hydroxyoctanoyl-[acyl-carrier protein]. (3R)-3-Hydroxyoctanoyl-[acyl-carrier protein] + NADP+ <=> 3-Oxooctanoyl-[acp] + NADPH + H+ (R04536, EC 1.1.1.100). Catalysed by 3-oxoacyl-[acyl-carrier protein] reductase: fabG.
Step 11: (3R)-3-Hydroxyoctanoyl-[acyl-carrier protein] <=> trans-Oct-2-enoyl-[acp]. (3R)-3-Hydroxyoctanoyl-[acyl-carrier protein] <=> trans-Oct-2-enoyl-[acp] + H2O (R04537, EC 4.2.1.59). Catalysed by 3-hydroxyacyl-[acyl-carrier protein] dehydratase / trans-2-decenoyl-[acyl-carrier protein] isomerase: fabA; 3-hydroxyacyl-[acyl-carrier-protein] dehydratase: fabZ.
Step 12: trans-Oct-2-enoyl-[acp] <=> Octanoyl-[acp]. Octanoyl-[acp] + NAD+ <=> trans-Oct-2-enoyl-[acp] + NADH + H+ (R04958, EC 1.3.1.9). Catalysed by enoyl-[acyl-carrier protein] reductase I: IHV77_01235. Alternatively: Octanoyl-[acp] + NADP+ <=> trans-Oct-2-enoyl-[acp] + NADPH + H+ (R04959, EC 1.3.1.10). Catalysed by enoyl-[acyl-carrier protein] reductase I: IHV77_01235.
Step 13: Octanoyl-[acp] + Malonyl-[acyl-carrier protein] <=> 3-Oxodecanoyl-[acp]. Octanoyl-[acp] + Malonyl-[acyl-carrier protein] <=> 3-Oxodecanoyl-[acp] + CO2 + Acyl-carrier protein (R04960, EC 2.3.1.179, 2.3.1.41). Catalysed by 3-oxoacyl-[acyl-carrier-protein] synthase I: fabB, IHV77_05230, IHV77_05305; 3-oxoacyl-[acyl-carrier-protein] synthase II: IHV77_05245.
Step 14: 3-Oxodecanoyl-[acp] <=> (3R)-3-Hydroxydecanoyl-[acyl-carrier protein]. (3R)-3-Hydroxydecanoyl-[acyl-carrier protein] + NADP+ <=> 3-Oxodecanoyl-[acp] + NADPH (R04534, EC 1.1.1.100). Catalysed by 3-oxoacyl-[acyl-carrier protein] reductase: fabG.
Step 15: (3R)-3-Hydroxydecanoyl-[acyl-carrier protein] <=> trans-Dec-2-enoyl-[acp]. (3R)-3-Hydroxydecanoyl-[acyl-carrier protein] <=> trans-Dec-2-enoyl-[acp] + H2O (R04535, EC 4.2.1.59). Catalysed by 3-hydroxyacyl-[acyl-carrier protein] dehydratase / trans-2-decenoyl-[acyl-carrier protein] isomerase: fabA; 3-hydroxyacyl-[acyl-carrier-protein] dehydratase: fabZ.
Step 16: trans-Dec-2-enoyl-[acp] <=> Decanoyl-[acp]. Decanoyl-[acp] + NAD+ <=> trans-Dec-2-enoyl-[acp] + NADH + H+ (R04961, EC 1.3.1.9). Catalysed by enoyl-[acyl-carrier protein] reductase I: IHV77_01235. Alternatively: Decanoyl-[acp] + NADP+ <=> trans-Dec-2-enoyl-[acp] + NADPH + H+ (R04962, EC 1.3.1.10). Catalysed by enoyl-[acyl-carrier protein] reductase I: IHV77_01235.
Step 17: Decanoyl-[acp] + Malonyl-[acyl-carrier protein] <=> 3-Oxododecanoyl-[acp]. Decanoyl-[acp] + Malonyl-[acyl-carrier protein] <=> 3-Oxododecanoyl-[acp] + CO2 + Acyl-carrier protein (R04963, EC 2.3.1.179, 2.3.1.41). Catalysed by 3-oxoacyl-[acyl-carrier-protein] synthase I: fabB, IHV77_05230, IHV77_05305; 3-oxoacyl-[acyl-carrier-protein] synthase II: IHV77_05245.
Step 18: 3-Oxododecanoyl-[acp] <=> (3R)-3-Hydroxydodecanoyl-[acyl-carrier protein]. (3R)-3-Hydroxydodecanoyl-[acyl-carrier protein] + NADP+ <=> 3-Oxododecanoyl-[acp] + NADPH + H+ (R04964, EC 1.1.1.100). Catalysed by 3-oxoacyl-[acyl-carrier protein] reductase: fabG.
Step 19: (3R)-3-Hydroxydodecanoyl-[acyl-carrier protein] <=> trans-Dodec-2-enoyl-[acp]. (3R)-3-Hydroxydodecanoyl-[acyl-carrier protein] <=> trans-Dodec-2-enoyl-[acp] + H2O (R04965, EC 4.2.1.59). Catalysed by 3-hydroxyacyl-[acyl-carrier protein] dehydratase / trans-2-decenoyl-[acyl-carrier protein] isomerase: fabA; 3-hydroxyacyl-[acyl-carrier-protein] dehydratase: fabZ.
Step 20: trans-Dodec-2-enoyl-[acp] <=> Dodecanoyl-[acyl-carrier protein]. Dodecanoyl-[acyl-carrier protein] + NAD+ <=> trans-Dodec-2-enoyl-[acp] + NADH + H+ (R04724, EC 1.3.1.9). Catalysed by enoyl-[acyl-carrier protein] reductase I: IHV77_01235. Alternatively: Dodecanoyl-[acyl-carrier protein] + NADP+ <=> trans-Dodec-2-enoyl-[acp] + NADPH + H+ (R04725, EC 1.3.1.10). Catalysed by enoyl-[acyl-carrier protein] reductase I: IHV77_01235.
Step 21: Dodecanoyl-[acyl-carrier protein] + Malonyl-[acyl-carrier protein] <=> 3-Oxotetradecanoyl-[acp]. Dodecanoyl-[acyl-carrier protein] + Malonyl-[acyl-carrier protein] <=> 3-Oxotetradecanoyl-[acp] + CO2 + Acyl-carrier protein (R04726, EC 2.3.1.179, 2.3.1.41). Catalysed by 3-oxoacyl-[acyl-carrier-protein] synthase I: fabB, IHV77_05230, IHV77_05305; 3-oxoacyl-[acyl-carrier-protein] synthase II: IHV77_05245.
Step 22: 3-Oxotetradecanoyl-[acp] <=> (3R)-3-Hydroxytetradecanoyl-[acyl-carrier protein]. (3R)-3-Hydroxytetradecanoyl-[acyl-carrier protein] + NADP+ <=> 3-Oxotetradecanoyl-[acp] + NADPH + H+ (R04566, EC 1.1.1.100). Catalysed by 3-oxoacyl-[acyl-carrier protein] reductase: fabG.
Step 23: (3R)-3-Hydroxytetradecanoyl-[acyl-carrier protein] <=> trans-Tetradec-2-enoyl-[acp]. (3R)-3-Hydroxytetradecanoyl-[acyl-carrier protein] <=> trans-Tetradec-2-enoyl-[acp] + H2O (R04568, EC 4.2.1.59). Catalysed by 3-hydroxyacyl-[acyl-carrier protein] dehydratase / trans-2-decenoyl-[acyl-carrier protein] isomerase: fabA; 3-hydroxyacyl-[acyl-carrier-protein] dehydratase: fabZ.
Step 24: trans-Tetradec-2-enoyl-[acp] <=> Tetradecanoyl-[acp]. Tetradecanoyl-[acp] + NAD+ <=> trans-Tetradec-2-enoyl-[acp] + NADH + H+ (R04966, EC 1.3.1.9). Catalysed by enoyl-[acyl-carrier protein] reductase I: IHV77_01235. Alternatively: Tetradecanoyl-[acp] + NADP+ <=> trans-Tetradec-2-enoyl-[acp] + NADPH + H+ (R04967, EC 1.3.1.10). Catalysed by enoyl-[acyl-carrier protein] reductase I: IHV77_01235.
Step 25: Tetradecanoyl-[acp] + Malonyl-[acyl-carrier protein] <=> 3-Oxohexadecanoyl-[acp]. Tetradecanoyl-[acp] + Malonyl-[acyl-carrier protein] <=> 3-Oxohexadecanoyl-[acp] + CO2 + Acyl-carrier protein (R04968, EC 2.3.1.179, 2.3.1.41). Catalysed by 3-oxoacyl-[acyl-carrier-protein] synthase I: fabB, IHV77_05230, IHV77_05305; 3-oxoacyl-[acyl-carrier-protein] synthase II: IHV77_05245.
Step 26: 3-Oxohexadecanoyl-[acp] <=> (3R)-3-Hydroxypalmitoyl-[acyl-carrier protein]. (3R)-3-Hydroxypalmitoyl-[acyl-carrier protein] + NADP+ <=> 3-Oxohexadecanoyl-[acp] + NADPH + H+ (R04543, EC 1.1.1.100). Catalysed by 3-oxoacyl-[acyl-carrier protein] reductase: fabG.
Step 27: (3R)-3-Hydroxypalmitoyl-[acyl-carrier protein] <=> trans-Hexadec-2-enoyl-[acp]. (3R)-3-Hydroxypalmitoyl-[acyl-carrier protein] <=> trans-Hexadec-2-enoyl-[acp] + H2O (R04544, EC 4.2.1.59). Catalysed by 3-hydroxyacyl-[acyl-carrier protein] dehydratase / trans-2-decenoyl-[acyl-carrier protein] isomerase: fabA; 3-hydroxyacyl-[acyl-carrier-protein] dehydratase: fabZ.
Step 28: trans-Hexadec-2-enoyl-[acp] <=> Hexadecanoyl-[acp]. Hexadecanoyl-[acp] + NAD+ <=> trans-Hexadec-2-enoyl-[acp] + NADH + H+ (R04969, EC 1.3.1.9). Catalysed by enoyl-[acyl-carrier protein] reductase I: IHV77_01235. Alternatively: Hexadecanoyl-[acp] + NADP+ <=> trans-Hexadec-2-enoyl-[acp] + NADPH + H+ (R04970, EC 1.3.1.10). Catalysed by enoyl-[acyl-carrier protein] reductase I: IHV77_01235.

## Tetrahydrofolate biosynthesis, GTP => THF (module M00126, complete in this genome)
Step 1: GTP <=> Formamidopyrimidine nucleoside triphosphate. GTP + H2O <=> Formamidopyrimidine nucleoside triphosphate (R00428, EC 3.5.4.16). Catalysed by GTP cyclohydrolase IA: folE (IHV77_01045).
Step 2: Formamidopyrimidine nucleoside triphosphate <=> 2,5-Diaminopyrimidine nucleoside triphosphate. Formamidopyrimidine nucleoside triphosphate + H2O <=> 2,5-Diaminopyrimidine nucleoside triphosphate + Formate (R05046, EC 3.5.4.16). Catalysed by GTP cyclohydrolase IA: folE.
Step 3: 2,5-Diaminopyrimidine nucleoside triphosphate <=> 2,5-Diamino-6-(5'-triphosphoryl-3',4'-trihydroxy-2'-oxopentyl)-amino-4-oxopyrimidine (R05048, EC 3.5.4.16). Catalysed by GTP cyclohydrolase IA: folE.
Step 4: 2,5-Diamino-6-(5'-triphosphoryl-3',4'-trihydroxy-2'-oxopentyl)-amino-4-oxopyrimidine <=> 7,8-Dihydroneopterin 3'-triphosphate. 7,8-Dihydroneopterin 3'-triphosphate + H2O <=> 2,5-Diamino-6-(5'-triphosphoryl-3',4'-trihydroxy-2'-oxopentyl)-amino-4-oxopyrimidine (R04639, EC 3.5.4.16). Catalysed by GTP cyclohydrolase IA: folE.
Step 5: 7,8-Dihydroneopterin 3'-triphosphate <=> Dihydroneopterin phosphate. 7,8-Dihydroneopterin 3'-triphosphate + H2O <=> Dihydroneopterin phosphate + Diphosphate (R04638, EC 3.6.1.67). Catalysed by dihydroneopterin triphosphate diphosphatase: nudB (IHV77_09090).
Step 6: Dihydroneopterin phosphate <=> 7,8-Dihydroneopterin. Reaction R04621.
- Alternative to steps 5-6: 7,8-Dihydroneopterin 3'-triphosphate <=> 7,8-Dihydroneopterin. 7,8-Dihydroneopterin 3'-triphosphate + 3 H2O <=> 7,8-Dihydroneopterin + 3 Orthophosphate (R04620, EC 3.1.3.1). Catalysed by alkaline phosphatase: phoA (IHV77_07455).
Step 7: 7,8-Dihydroneopterin <=> 6-(Hydroxymethyl)-7,8-dihydropterin. 7,8-Dihydroneopterin <=> Glycolaldehyde + 6-(Hydroxymethyl)-7,8-dihydropterin (R03504, EC 4.1.2.25). Catalysed by 7,8-dihydroneopterin aldolase/epimerase/oxygenase: folB (IHV77_08100).
Step 8: 6-(Hydroxymethyl)-7,8-dihydropterin <=> 6-Hydroxymethyl-7,8-dihydropterin diphosphate. ATP + 6-(Hydroxymethyl)-7,8-dihydropterin <=> AMP + 6-Hydroxymethyl-7,8-dihydropterin diphosphate (R03503, EC 2.7.6.3). Catalysed by 2-amino-4-hydroxy-6-hydroxymethyldihydropteridine diphosphokinase: folK (IHV77_10565).
Step 9: From the product of step 7: 6-(Hydroxymethyl)-7,8-dihydropterin <=> Dihydropteroate. 6-(Hydroxymethyl)-7,8-dihydropterin + 4-Aminobenzoate <=> Dihydropteroate + H2O (R03066, EC 2.5.1.15). Catalysed by dihydropteroate synthase: folP (IHV77_11465).
Step 10: From the product of step 8: 6-Hydroxymethyl-7,8-dihydropterin diphosphate <=> Dihydropteroate. 6-Hydroxymethyl-7,8-dihydropterin diphosphate + 4-Aminobenzoate <=> Diphosphate + Dihydropteroate (R03067, EC 2.5.1.15). Catalysed by dihydropteroate synthase: folP.
Step 11: Dihydropteroate <=> Dihydrofolate. ATP + Dihydropteroate + L-Glutamate <=> ADP + Orthophosphate + Dihydrofolate (R02237, EC 6.3.2.12, 6.3.2.17). Catalysed by dihydrofolate synthase / folylpolyglutamate synthase: folC (IHV77_00685).
Step 12: Dihydrofolate <=> Tetrahydrofolate. Tetrahydrofolate + NAD+ <=> Dihydrofolate + NADH + H+ (R00936, EC 1.5.1.3). Catalysed by dihydrofolate reductase: folA (IHV77_07550). Alternatively: Tetrahydrofolate + NADP+ <=> Dihydrofolate + NADPH + H+ (R00939, EC 1.5.1.3). Catalysed by dihydrofolate reductase: folA.

## De novo purine biosynthesis, PRPP + glutamine => IMP (module M00048, complete in this genome)
Step 1: 5-Phospho-alpha-D-ribose 1-diphosphate + L-Glutamine <=> 5-Phosphoribosylamine. 5-Phosphoribosylamine + Diphosphate + L-Glutamate <=> L-Glutamine + 5-Phospho-alpha-D-ribose 1-diphosphate + H2O (R01072, EC 2.4.2.14). Catalysed by amidophosphoribosyltransferase: purF (IHV77_02215).
Step 2: 5-Phosphoribosylamine <=> 5'-Phosphoribosylglycinamide. ATP + 5-Phosphoribosylamine + Glycine <=> ADP + Orthophosphate + 5'-Phosphoribosylglycinamide (R04144, EC 6.3.4.13). Catalysed by phosphoribosylamine---glycine ligase: purD (IHV77_05415).
Step 3: 5'-Phosphoribosylglycinamide <=> 5'-Phosphoribosyl-N-formylglycinamide. 10-Formyltetrahydrofolate + 5'-Phosphoribosylglycinamide <=> Tetrahydrofolate + 5'-Phosphoribosyl-N-formylglycinamide (R04325, EC 2.1.2.2). Catalysed by phosphoribosylglycinamide formyltransferase 1: purN (IHV77_03545). Alternatively: Formate + ATP + 5'-Phosphoribosylglycinamide <=> ADP + Orthophosphate + 5'-Phosphoribosyl-N-formylglycinamide (R06974, EC 6.3.1.21). Catalysed by phosphoribosylglycinamide formyltransferase 2: purT (IHV77_06400).
Step 4: 5'-Phosphoribosyl-N-formylglycinamide <=> 2-(Formamido)-N1-(5'-phosphoribosyl)acetamidine. ATP + 5'-Phosphoribosyl-N-formylglycinamide + L-Glutamine + H2O <=> ADP + Orthophosphate + 2-(Formamido)-N1-(5'-phosphoribosyl)acetamidine + L-Glutamate (R04463, EC 6.3.5.3). Catalysed by phosphoribosylformylglycinamidine synthase: purL (IHV77_07310).
Step 5: 2-(Formamido)-N1-(5'-phosphoribosyl)acetamidine <=> Aminoimidazole ribotide. ATP + 2-(Formamido)-N1-(5'-phosphoribosyl)acetamidine <=> ADP + Orthophosphate + Aminoimidazole ribotide (R04208, EC 6.3.3.1). Catalysed by phosphoribosylformylglycinamidine cyclo-ligase: purM (IHV77_03540).
Step 6: Aminoimidazole ribotide <=> 5-Carboxyamino-1-(5-phospho-D-ribosyl)imidazole. ATP + Aminoimidazole ribotide + HCO3- <=> ADP + Orthophosphate + 5-Carboxyamino-1-(5-phospho-D-ribosyl)imidazole (R07404, EC 6.3.4.18). Catalysed by 5-(carboxyamino)imidazole ribonucleotide synthase: purK (IHV77_11305).
Step 7: 5-Carboxyamino-1-(5-phospho-D-ribosyl)imidazole <=> 1-(5-Phospho-D-ribosyl)-5-amino-4-imidazolecarboxylate (R07405, EC 5.4.99.18). Catalysed by 5-(carboxyamino)imidazole ribonucleotide mutase: purE (IHV77_11310).
Step 8: 1-(5-Phospho-D-ribosyl)-5-amino-4-imidazolecarboxylate <=> 1-(5'-Phosphoribosyl)-5-amino-4-(N-succinocarboxamide)-imidazole. ATP + 1-(5-Phospho-D-ribosyl)-5-amino-4-imidazolecarboxylate + L-Aspartate <=> ADP + Orthophosphate + 1-(5'-Phosphoribosyl)-5-amino-4-(N-succinocarboxamide)-imidazole (R04591, EC 6.3.2.6). Catalysed by phosphoribosylaminoimidazole-succinocarboxamide synthase: IHV77_09415.
Step 9: 1-(5'-Phosphoribosyl)-5-amino-4-(N-succinocarboxamide)-imidazole <=> 1-(5'-Phosphoribosyl)-5-amino-4-imidazolecarboxamide. 1-(5'-Phosphoribosyl)-5-amino-4-(N-succinocarboxamide)-imidazole <=> Fumarate + 1-(5'-Phosphoribosyl)-5-amino-4-imidazolecarboxamide (R04559, EC 4.3.2.2). Catalysed by adenylosuccinate lyase: purB (IHV77_08560).
Step 10: 1-(5'-Phosphoribosyl)-5-amino-4-imidazolecarboxamide <=> 1-(5'-Phosphoribosyl)-5-formamido-4-imidazolecarboxamide. 10-Formyltetrahydrofolate + 1-(5'-Phosphoribosyl)-5-amino-4-imidazolecarboxamide <=> Tetrahydrofolate + 1-(5'-Phosphoribosyl)-5-formamido-4-imidazolecarboxamide (R04560, EC 2.1.2.3). Catalysed by phosphoribosylaminoimidazolecarboxamide formyltransferase / IMP cyclohydrolase: purH (IHV77_05420).
Step 11: 1-(5'-Phosphoribosyl)-5-formamido-4-imidazolecarboxamide <=> IMP. IMP + H2O <=> 1-(5'-Phosphoribosyl)-5-formamido-4-imidazolecarboxamide (R01127, EC 3.5.4.10). Catalysed by phosphoribosylaminoimidazolecarboxamide formyltransferase / IMP cyclohydrolase: purH.

## Pentose phosphate pathway (Pentose phosphate cycle) (module M00004, complete in this genome)
Step 1: beta-D-Glucose 6-phosphate <=> D-Glucono-1,5-lactone 6-phosphate. beta-D-Glucose 6-phosphate + NADP+ <=> D-Glucono-1,5-lactone 6-phosphate + NADPH + H+ (R02736, EC 1.1.1.363, 1.1.1.49). Catalysed by glucose-6-phosphate 1-dehydrogenase: IHV77_06755. Alternatively: beta-D-Glucose 6-phosphate + NAD+ <=> D-Glucono-1,5-lactone 6-phosphate + NADH + H+ (R10907, EC 1.1.1.363). Catalysed by glucose-6-phosphate 1-dehydrogenase: IHV77_06755.
Step 2: D-Glucono-1,5-lactone 6-phosphate <=> 6-Phospho-D-gluconate. D-Glucono-1,5-lactone 6-phosphate + H2O <=> 6-Phospho-D-gluconate (R02035, EC 3.1.1.31). Catalysed by 6-phosphogluconolactonase: pgl (IHV77_06760).
Step 3: 6-Phospho-D-gluconate <=> D-Ribulose 5-phosphate. 6-Phospho-D-gluconate + NADP+ <=> D-Ribulose 5-phosphate + CO2 + NADPH + H+ (R01528, EC 1.1.1.44). Catalysed by 6-phosphogluconate dehydrogenase: gnd (IHV77_06775). Alternatively: 6-Phospho-D-gluconate + NAD+ <=> D-Ribulose 5-phosphate + CO2 + NADH + H+ (R10221, EC 1.1.1.343). Catalysed by 6-phosphogluconate dehydrogenase: gnd.
Step 4: D-Ribulose 5-phosphate <=> D-Xylulose 5-phosphate (R01529, EC 5.1.3.1). Catalysed by ribulose-phosphate 3-epimerase: rpe (IHV77_06790).
Step 5: From the product of step 3: D-Ribulose 5-phosphate <=> D-Ribose 5-phosphate. D-Ribose 5-phosphate <=> D-Ribulose 5-phosphate (R01056, EC 5.3.1.6). Catalysed by ribose 5-phosphate isomerase A: rpiA (IHV77_06815).
Step 6: D-Ribose 5-phosphate + D-Xylulose 5-phosphate <=> Sedoheptulose 7-phosphate + D-Glyceraldehyde 3-phosphate. Sedoheptulose 7-phosphate + D-Glyceraldehyde 3-phosphate <=> D-Ribose 5-phosphate + D-Xylulose 5-phosphate (R01641, EC 2.2.1.1). Catalysed by transketolase: tkt (IHV77_08495).
Step 7: Sedoheptulose 7-phosphate + D-Glyceraldehyde 3-phosphate <=> D-Erythrose 4-phosphate + D-Fructose 6-phosphate (R08575, EC 2.2.1.2). Catalysed by transaldolase: tal (IHV77_07000).
Step 8: D-Erythrose 4-phosphate + D-Xylulose 5-phosphate <=> D-Fructose 6-phosphate + D-Glyceraldehyde 3-phosphate. D-Fructose 6-phosphate + D-Glyceraldehyde 3-phosphate <=> D-Erythrose 4-phosphate + D-Xylulose 5-phosphate (R01067, EC 2.2.1.1). Catalysed by transketolase: tkt.
Step 9: D-Fructose 6-phosphate <=> alpha-D-Glucose 6-phosphate. alpha-D-Glucose 6-phosphate <=> D-Fructose 6-phosphate (R13199, EC 5.3.1.9). Catalysed by glucose-6-phosphate isomerase: pgi (IHV77_00960).
Step 10: alpha-D-Glucose 6-phosphate <=> beta-D-Glucose 6-phosphate (R02739, EC 5.1.3.15, 5.3.1.9). Catalysed by glucose-6-phosphate 1-epimerase: IHV77_11030; glucose-6-phosphate isomerase: pgi.

## Valine/isoleucine biosynthesis, pyruvate => valine / 2-oxobutanoate => isoleucine (module M00019, complete in this genome)
Step 1: Pyruvate <=> (S)-2-Acetolactate. (S)-2-Acetolactate + CO2 <=> 2 Pyruvate (R00226, EC 2.2.1.6). Catalysed by acetolactate synthase I/II/III large subunit: IHV77_07220, IHV77_10615; acetolactate synthase I/III small subunit: ilvN (IHV77_10620); acetolactate synthase II small subunit: ilvM (IHV77_07215).
Step 2: (S)-2-Acetolactate <=> 3-Hydroxy-3-methyl-2-oxobutanoic acid (R05071, EC 1.1.1.86). Catalysed by ketol-acid reductoisomerase: ilvC (IHV77_07135).
Step 3: 3-Hydroxy-3-methyl-2-oxobutanoic acid => (R)-2,3-Dihydroxy-3-methylbutanoate. (R)-2,3-Dihydroxy-3-methylbutanoate + NADP+ <=> 3-Hydroxy-3-methyl-2-oxobutanoic acid + NADPH + H+ (R04440, EC 1.1.1.86). Catalysed by ketol-acid reductoisomerase: ilvC.
- Alternative to steps 2-3: (S)-2-Acetolactate => (R)-2,3-Dihydroxy-3-methylbutanoate. (R)-2,3-Dihydroxy-3-methylbutanoate + NADP+ <=> (S)-2-Acetolactate + NADPH + H+ (R04439, EC 1.1.1.86). Catalysed by ketol-acid reductoisomerase: ilvC.
Step 4: (R)-2,3-Dihydroxy-3-methylbutanoate <=> 3-Methyl-2-oxobutanoic acid. (R)-2,3-Dihydroxy-3-methylbutanoate <=> 3-Methyl-2-oxobutanoic acid + H2O (R04441, EC 4.2.1.9). Catalysed by dihydroxy-acid dehydratase: ilvD (IHV77_07210).
Step 5: 3-Methyl-2-oxobutanoic acid <=> L-Valine. L-Valine + 2-Oxoglutarate <=> 3-Methyl-2-oxobutanoic acid + L-Glutamate (R01214, EC 2.6.1.42). Catalysed by branched-chain amino acid aminotransferase: IHV77_02180.
Step 6: New starting compound: 2-Oxobutanoate <=> (S)-2-Aceto-2-hydroxybutanoate. Pyruvate + 2-Oxobutanoate <=> (S)-2-Aceto-2-hydroxybutanoate + CO2 (R08648, EC 2.2.1.6). Catalysed by acetolactate synthase I/II/III large subunit: IHV77_07220, IHV77_10615; acetolactate synthase I/III small subunit: ilvN; acetolactate synthase II small subunit: ilvM.
Step 7: (S)-2-Aceto-2-hydroxybutanoate <=> (R)-3-Hydroxy-3-methyl-2-oxopentanoate (R05069, EC 1.1.1.86). Catalysed by ketol-acid reductoisomerase: ilvC.
Step 8: (R)-3-Hydroxy-3-methyl-2-oxopentanoate => (R)-2,3-Dihydroxy-3-methylpentanoate. (R)-2,3-Dihydroxy-3-methylpentanoate + NADP+ <=> (R)-3-Hydroxy-3-methyl-2-oxopentanoate + NADPH + H+ (R05068, EC 1.1.1.86). Catalysed by ketol-acid reductoisomerase: ilvC.
Step 9: (R)-2,3-Dihydroxy-3-methylpentanoate <=> (S)-3-Methyl-2-oxopentanoic acid. (R)-2,3-Dihydroxy-3-methylpentanoate <=> (S)-3-Methyl-2-oxopentanoic acid + H2O (R05070, EC 4.2.1.9). Catalysed by dihydroxy-acid dehydratase: ilvD.
Step 10: (S)-3-Methyl-2-oxopentanoic acid <=> L-Isoleucine. L-Isoleucine + 2-Oxoglutarate <=> (S)-3-Methyl-2-oxopentanoic acid + L-Glutamate (R02199, EC 2.6.1.42). Catalysed by branched-chain amino acid aminotransferase: IHV77_02180.

## Histidine biosynthesis, PRPP => histidine (module M00026, complete in this genome)
Step 1: 5-Phospho-alpha-D-ribose 1-diphosphate <=> 1-(5-Phospho-D-ribosyl)-ATP. 1-(5-Phospho-D-ribosyl)-ATP + Diphosphate <=> ATP + 5-Phospho-alpha-D-ribose 1-diphosphate (R01071, EC 2.4.2.17). Catalysed by ATP phosphoribosyltransferase: hisG (IHV77_01210).
Step 2: 1-(5-Phospho-D-ribosyl)-ATP <=> Phosphoribosyl-AMP. 1-(5-Phospho-D-ribosyl)-ATP + H2O <=> Phosphoribosyl-AMP + Diphosphate (R04035, EC 3.6.1.31). Catalysed by phosphoribosyl-AMP cyclohydrolase / phosphoribosyl-ATP pyrophosphohydrolase: IHV77_01130.
Step 3: Phosphoribosyl-AMP <=> 5-(5-Phospho-D-ribosylaminoformimino)-1-(5-phosphoribosyl)-imidazole-4-carboxamide. Phosphoribosyl-AMP + H2O <=> 5-(5-Phospho-D-ribosylaminoformimino)-1-(5-phosphoribosyl)-imidazole-4-carboxamide (R04037, EC 3.5.4.19). Catalysed by phosphoribosyl-AMP cyclohydrolase / phosphoribosyl-ATP pyrophosphohydrolase: IHV77_01130.
Step 4: 5-(5-Phospho-D-ribosylaminoformimino)-1-(5-phosphoribosyl)-imidazole-4-carboxamide <=> N-(5'-Phospho-D-1'-ribulosylformimino)-5-amino-1-(5''-phospho-D-ribosyl)-4-imidazolecarboxamide (R04640, EC 5.3.1.16). Catalysed by phosphoribosylformimino-5-aminoimidazole carboxamide ribotide isomerase: hisA (IHV77_01155).
Step 5: N-(5'-Phospho-D-1'-ribulosylformimino)-5-amino-1-(5''-phospho-D-ribosyl)-4-imidazolecarboxamide <=> D-erythro-1-(Imidazol-4-yl)glycerol 3-phosphate. N-(5'-Phospho-D-1'-ribulosylformimino)-5-amino-1-(5''-phospho-D-ribosyl)-4-imidazolecarboxamide + L-Glutamine <=> D-erythro-1-(Imidazol-4-yl)glycerol 3-phosphate + 1-(5'-Phosphoribosyl)-5-amino-4-imidazolecarboxamide + L-Glutamate (R04558, EC 4.3.2.10). Catalysed by imidazole glycerol-phosphate synthase subunit HisF: hisF (IHV77_01150); imidazole glycerol-phosphate synthase subunit HisH: hisH (IHV77_01175).
Step 6: D-erythro-1-(Imidazol-4-yl)glycerol 3-phosphate <=> 3-(Imidazol-4-yl)-2-oxopropyl phosphate. D-erythro-1-(Imidazol-4-yl)glycerol 3-phosphate <=> 3-(Imidazol-4-yl)-2-oxopropyl phosphate + H2O (R03457, EC 4.2.1.19). Catalysed by imidazoleglycerol-phosphate dehydratase / histidinol-phosphatase: hisB (IHV77_01185).
Step 7: 3-(Imidazol-4-yl)-2-oxopropyl phosphate <=> L-Histidinol phosphate. L-Histidinol phosphate + 2-Oxoglutarate <=> 3-(Imidazol-4-yl)-2-oxopropyl phosphate + L-Glutamate (R03243, EC 2.6.1.9). Catalysed by histidinol-phosphate aminotransferase: hisC (IHV77_01195), IHV77_10875.
Step 8: L-Histidinol phosphate <=> L-Histidinol. L-Histidinol phosphate + H2O <=> L-Histidinol + Orthophosphate (R03013, EC 3.1.3.15). Catalysed by imidazoleglycerol-phosphate dehydratase / histidinol-phosphatase: hisB.
Step 9: L-Histidinol <=> L-Histidinal. L-Histidinol + NAD+ <=> L-Histidinal + NADH + H+ (R03012, EC 1.1.1.23). Catalysed by histidinol dehydrogenase: hisD (IHV77_01205).
Step 10: L-Histidinal <=> L-Histidine. L-Histidinal + H2O + NAD+ <=> L-Histidine + NADH + H+ (R01163, EC 1.1.1.23). Catalysed by histidinol dehydrogenase: hisD.

## KDO2-lipid A biosynthesis, Raetz pathway, LpxL-LpxM type (module M00060, complete in this genome)
Step 1: UDP-N-acetyl-alpha-D-glucosamine <=> UDP-3-O-(3-hydroxytetradecanoyl)-N-acetylglucosamine. (3R)-3-Hydroxytetradecanoyl-[acyl-carrier protein] + UDP-N-acetyl-alpha-D-glucosamine <=> Acyl-carrier protein + UDP-3-O-(3-hydroxytetradecanoyl)-N-acetylglucosamine (R04567, EC 2.3.1.129). Catalysed by UDP-N-acetylglucosamine acyltransferase: lpxA (IHV77_05000).
Step 2: UDP-3-O-(3-hydroxytetradecanoyl)-N-acetylglucosamine <=> UDP-3-O-(3-hydroxytetradecanoyl)-D-glucosamine. UDP-3-O-(3-hydroxytetradecanoyl)-N-acetylglucosamine + H2O <=> UDP-3-O-(3-hydroxytetradecanoyl)-D-glucosamine + Acetate (R04587, EC 3.5.1.108). Catalysed by UDP-3-O-[3-hydroxymyristoyl] N-acetylglucosamine deacetylase: lpxC (IHV77_09665).
Step 3: UDP-3-O-(3-hydroxytetradecanoyl)-D-glucosamine <=> UDP-2,3-bis(3-hydroxytetradecanoyl)glucosamine. UDP-3-O-(3-hydroxytetradecanoyl)-D-glucosamine + (3R)-3-Hydroxytetradecanoyl-[acyl-carrier protein] <=> UDP-2,3-bis(3-hydroxytetradecanoyl)glucosamine + Acyl-carrier protein (R04550, EC 2.3.1.191). Catalysed by UDP-3-O-[3-hydroxymyristoyl] glucosamine N-acyltransferase: lpxD (IHV77_05010).
Step 4: UDP-2,3-bis(3-hydroxytetradecanoyl)glucosamine <=> Lipid X. UDP-2,3-bis(3-hydroxytetradecanoyl)glucosamine + H2O <=> UMP + Lipid X (R04549, EC 3.6.1.54). Catalysed by UDP-2,3-diacylglucosamine hydrolase: lpxH (IHV77_07325).
Step 5: UDP-2,3-bis(3-hydroxytetradecanoyl)glucosamine + Lipid X <=> Lipid A disaccharide. UDP-2,3-bis(3-hydroxytetradecanoyl)glucosamine + Lipid X <=> UDP + Lipid A disaccharide (R04606, EC 2.4.1.182). Catalysed by lipid-A-disaccharide synthase: lpxB (IHV77_04995).
Step 6: Lipid A disaccharide <=> 2,3,2'3'-Tetrakis(3-hydroxytetradecanoyl)-D-glucosaminyl-1,6-beta-D-glucosamine 1,4'-bisphosphate. ATP + Lipid A disaccharide <=> ADP + 2,3,2'3'-Tetrakis(3-hydroxytetradecanoyl)-D-glucosaminyl-1,6-beta-D-glucosamine 1,4'-bisphosphate (R04657, EC 2.7.1.130). Catalysed by tetraacyldisaccharide 4'-kinase: lpxK (IHV77_10590).
Step 7: 2,3,2'3'-Tetrakis(3-hydroxytetradecanoyl)-D-glucosaminyl-1,6-beta-D-glucosamine 1,4'-bisphosphate <=> 3-Deoxy-D-manno-octulosonyl-lipid IV(A). 2,3,2'3'-Tetrakis(3-hydroxytetradecanoyl)-D-glucosaminyl-1,6-beta-D-glucosamine 1,4'-bisphosphate + CMP-3-deoxy-D-manno-octulosonate <=> 3-Deoxy-D-manno-octulosonyl-lipid IV(A) + CMP (R04658, EC 2.4.99.12). Catalysed by 3-deoxy-D-manno-octulosonic-acid transferase: waaA (IHV77_04745).
Step 8: 3-Deoxy-D-manno-octulosonyl-lipid IV(A) <=> KDO2-lipid IVA. 3-Deoxy-D-manno-octulosonyl-lipid IV(A) + CMP-3-deoxy-D-manno-octulosonate <=> KDO2-lipid IVA + CMP (R05074, EC 2.4.99.13). Catalysed by 3-deoxy-D-manno-octulosonic-acid transferase: waaA.
Step 9: KDO2-lipid IVA <=> Lauroyl-KDO2-lipid IV(A). Dodecanoyl-[acyl-carrier protein] + KDO2-lipid IVA <=> Lauroyl-KDO2-lipid IV(A) + Acyl-carrier protein (R05146, EC 2.3.1.241). Catalysed by Kdo2-lipid IVA lauroyltransferase/acyltransferase: IHV77_01395.
Step 10: Lauroyl-KDO2-lipid IV(A) <=> KDO2-lipid A. Tetradecanoyl-[acp] + Lauroyl-KDO2-lipid IV(A) <=> KDO2-lipid A + Acyl-carrier protein (R05075, EC 2.3.1.243). Catalysed by lauroyl-Kdo2-lipid IVA myristoyltransferase: lpxM (IHV77_03650).

## Methionine biosynthesis, aspartate => homoserine => methionine (module M00017, complete in this genome)
Step 1: L-Aspartate <=> 4-Phospho-L-aspartate. ATP + L-Aspartate <=> ADP + 4-Phospho-L-aspartate (R00480, EC 2.7.2.4). Catalysed by aspartate kinase: lysC (IHV77_10845); bifunctional aspartokinase / homoserine dehydrogenase 1: thrA (IHV77_02940).
Step 2: 4-Phospho-L-aspartate <=> L-Aspartate 4-semialdehyde. L-Aspartate 4-semialdehyde + Orthophosphate + NADP+ <=> 4-Phospho-L-aspartate + NADPH + H+ (R02291, EC 1.2.1.11). Catalysed by aspartate-semialdehyde dehydrogenase: asd (IHV77_07275).
